Putative Transporters in Escherichia coli str. K-12 substr. MG1655
Subsystem of E. coli pgi21h (JBEI/jqmm), a genome-scale metabolic model of Escherichia coli str. K-12 substr. MG1655. It holds 20 reactions and 20 genes.

1. Acetoacetate transport via proton symport
   Acetoacetate [extracellular space] + H [extracellular space] <=> Acetoacetate [cytosol] + H [cytosol]
   Genes: atoE

2. L alanine reversible transport via proton symport
   L Alanine [extracellular space] + H [extracellular space] <=> L Alanine [cytosol] + H [cytosol]
   Genes: yaaJ or cycA

3. Allantoin transport in via proton symport
   Allantoin [extracellular space] + H [extracellular space] <=> Allantoin [cytosol] + H [cytosol]
   Genes: allW

4. Arginine/ornithine antiporter
   Ornithine [cytosol] + L Arginine [extracellular space] <=> L Arginine [cytosol] + Ornithine [extracellular space]
   Genes: ydgI

5. Butyrate transport via proton symport, reversible
   Butyrate n C40 [extracellular space] + H [extracellular space] <=> Butyrate n C40 [cytosol] + H [cytosol]
   Genes: atoE

6. Choline transport via ABC system
   ATP [cytosol] + H2O [cytosol] + Choline [extracellular space] => ADP [cytosol] + Choline [cytosol] + H [cytosol] + Phosphate [cytosol]
   Genes: yehW and yehX and yehY and osmF

7. Cyanate transport via proton symport
   Cyanate CNO [extracellular space] + H [extracellular space] => Cyanate CNO [cytosol] + H [cytosol]
   Genes: cynX

8. D-galactarte transport via proton symport, reversible
   D Galactarate [extracellular space] + H [extracellular space] <=> D Galactarate [cytosol] + H [cytosol]
   Genes: garP

9. D-glucarate transport via proton symport, reversible
   D Glucarate [extracellular space] + H [extracellular space] <=> D Glucarate [cytosol] + H [cytosol]
   Genes: garP or gudP

10. 4-aminobutyrate/glutamate antiport
   4 Aminobutanoate [cytosol] + L Glutamate [extracellular space] <=> L Glutamate [cytosol] + 4 Aminobutanoate [extracellular space]
   Genes: gadC

11. Glycine betaine transport via ABC system
   ATP [cytosol] + H2O [cytosol] + Glycine betaine [extracellular space] => ADP [cytosol] + Glycine betaine [cytosol] + H [cytosol] + Phosphate [cytosol]
   Genes: yehW and yehX and yehY and osmF

12. Glycine betaine transport via proton symport, reversible
   Glycine betaine [extracellular space] + H [extracellular space] <=> Glycine betaine [cytosol] + H [cytosol]
   Genes: yeaV

13. GUAt2
   Guanine [extracellular space] + H [extracellular space] => Guanine [cytosol] + H [cytosol]
   Genes: xanP

14. 3-hydroxycinnamic acid transport via proton symport, reversible
   3 hydroxycinnamic acid [extracellular space] + H [extracellular space] <=> 3 hydroxycinnamic acid [cytosol] + H [cytosol]
   Genes: mhpT

15. 3-(3-hydroxyphenyl)propionate transport via proton symport, reversible
   3 3 hydroxy phenyl propionate [extracellular space] + H [extracellular space] <=> 3 3 hydroxy phenyl propionate [cytosol] + H [cytosol]
   Genes: mhpT

16. 3-phenylpropionate transport via proton symport, reversible
   H [extracellular space] + Phenylpropanoate [extracellular space] <=> H [cytosol] + Phenylpropanoate [cytosol]
   Genes: hcaT

17. URAt2r
   H [extracellular space] + Uracil [extracellular space] <=> H [cytosol] + Uracil [cytosol]
   Genes: rutG

18. Xanthine transport in via proton symport
   H [extracellular space] + Xanthine [extracellular space] => H [cytosol] + Xanthine [cytosol]
   Genes: xanP

19. Succinate transport via ABC system
   ATP [cytosol] + H2O [cytosol] + Succinate [extracellular space] => ADP [cytosol] + H [cytosol] + Phosphate [cytosol] + Succinate [cytosol]
   Genes: yiaO

20. Tartrate/succinate antiporter
   Succinate [cytosol] + L tartrate [extracellular space] <=> L tartrate [cytosol] + Succinate [extracellular space]
   Genes: ttdT

Genes: atoE, yaaJ, cycA, allW, ydgI, yehW, yehX, yehY, osmF, cynX, garP, gudP, gadC, yeaV, xanP, mhpT, hcaT, yiaO, ttdT, rutG